Cardiolipin Biosynthesis CL(18:1(9Z)/20:2(11Z,14Z)/20:5(5Z,8Z,11Z,14Z,17Z)/18:0) (SMP0292725, PW298350)

Organism: Mus musculus
Category: Metabolite Pathway / Metabolic
Propagated by homology from PW216977

Summary
Cardiolipin (CL) is an important component of the inner mitochondrial membrane where it constitutes about 20% of the total lipid composition. It is essential for the optimal function of numerous enzymes that are involved in mitochondrial energy metabolism (Wikipedia). Cardiolipin biosynthesis occurs mainly in the mitochondria, but there also exists an alternative synthesis route for CDP-diacylglycerol that takes place in the endoplasmic reticulum. This second route may supplement this pathway. All membrane-localized enzymes are coloured dark green in the image. First, dihydroxyacetone phosphate (or glycerone phosphate) from glycolysis is used by the cytosolic enzyme glycerol-3-phosphate dehydrogenase [NAD(+)] to synthesize sn-glycerol 3-phosphate. Second, the mitochondrial outer membrane enzyme glycerol-3-phosphate acyltransferase esterifies an acyl-group to the sn-1 position of sn-glycerol 3-phosphate to form 1-acyl-sn-glycerol 3-phosphate (lysophosphatidic acid or LPA). Third, the enzyme 1-acyl-sn-glycerol-3-phosphate acyltransferase converts LPA into phosphatidic acid (PA or 1,2-diacyl-sn-glycerol 3-phosphate) by esterifying an acyl-group to the sn-2 position of the glycerol backbone. PA is then transferred to the inner mitochondrial membrane to continue cardiolipin synthesis. Fourth, magnesium-dependent phosphatidate cytidylyltransferase catalyzes the conversion of PA into CDP-diacylglycerol. Fifth, CDP-diacylglycerol--glycerol-3-phosphate 3-phosphatidyltransferase synthesizes phosphatidylglycerophosphate (PGP). Sixth, phosphatidylglycerophosphatase and protein-tyrosine phosphatase dephosphorylates PGP to form phosphatidylglycerol (PG). Last, cardiolipin synthase catalyzes the synthesis of cardiolipin by transferring a phosphatidyl group from a second CDP-diacylglycerol to PG. It requires a divalent metal cation cofactor.

Proteins
Glycerol-3-phosphate dehydrogenase [NAD(+)], cytoplasmic (Gpd1, P13707); Glycerol-3-phosphate dehydrogenase [NAD(+)], cytoplasmic (Gpd1, Q5DTS5); 1-Acyl-sn-glycerol-3-phosphate acyltransferase epsilon (Agpat5, Q9D1E8); 1-acyl-sn-glycerol-3-phosphate acyltransferase epsilon (Agpat5, Q8CGN6); Phosphatidate cytidylyltransferase 2 (Cds2, Q99L43); Phosphatidate cytidylyltransferase 2 (Cds2, Q6NSU1); CDP-diacylglycerol--glycerol-3-phosphate 3-phosphatidyltransferase, mitochondrial (Pgs1, Q8BHF7); CDP-diacylglycerol--glycerol-3-phosphate 3-phosphatidyltransferase, mitochondrial (Pgs1, Q8R4R7); Phosphatidylglycerophosphatase and protein-tyrosine phosphatase 1 (Ptpmt1, Q66GT5); Phosphatidylglycerophosphatase and protein-tyrosine phosphatase 1 (Ptpmt1, Q9D622); Glycerol-3-phosphate acyltransferase; Cardiolipin synthase

Genes in the diagram
Gpam, Crls1

Metabolites
Coenzyme A; Cytidine monophosphate; Cytidine triphosphate; Dihydroxyacetone phosphate; Eicosadienoyl-CoA; Glycerol 3-phosphate; Hydrogen Ion; LysoPA(18:1(9Z)/0:0); NAD; NADH; Oleoyl-CoA; PA(18:1(9Z)/20:2(11Z,14Z)); PG(16:0/16:0); Phosphate; Pyrophosphate; Water

Reactions among these elements
1. Dihydroxyacetone phosphate + NADH => Glycerol 3-phosphate + NAD; enzyme: Glycerol-3-phosphate dehydrogenase [NAD(+)], cytoplasmic (Gpd1)
2. Oleoyl-CoA + Glycerol 3-phosphate => Coenzyme A + LysoPA(18:1(9Z)/0:0); enzyme: Glycerol-3-phosphate acyltransferase (Gpam), glycerol-3-phosphate acyltransferase
3. LysoPA(18:1(9Z)/0:0) + Eicosadienoyl-CoA => Coenzyme A + PA(18:1(9Z)/20:2(11Z,14Z)); enzyme: 1-Acyl-sn-glycerol-3-phosphate acyltransferase epsilon

References
PMID 3027100, PMID 3755721, PMID 3015943, PMID 1721057, PMID 16682971, PMID 16141072